Pathway: Purine metabolism - Mycoplasmoides gallisepticum F
KEGG pathway mgf00230
Organism: Mycoplasmoides gallisepticum F (Prokaryotes > Bacteria > Mycoplasmatota > Mycoplasmoides)
Genes are placed on KEGG's reference pathway by orthology. The organism may not use every step.
Class: Metabolism > Nucleotide metabolism

## Guanine ribonucleotide biosynthesis, IMP => GDP,GTP (module M00050, partly present)
(1) IMP => Xanthosine 5'-phosphate. Reaction R01130. No gene is listed for this step.
(2) Xanthosine 5'-phosphate => GMP. ATP + Xanthosine 5'-phosphate + Ammonia <=> AMP + Diphosphate + GMP (R01230, EC 6.3.5.2). Catalysed by GMP synthase (glutamine-hydrolysing): MGF_0114. Alternatively: ATP + Xanthosine 5'-phosphate + L-Glutamine + H2O <=> AMP + Diphosphate + GMP + L-Glutamate (R01231, EC 6.3.5.2). Catalysed by GMP synthase (glutamine-hydrolysing): MGF_0114.
(3) GMP <=> GDP. ATP + GMP <=> ADP + GDP (R00332, EC 2.7.4.8). Catalysed by guanylate kinase: gmk (MGF_5007).
(4) GDP <=> GTP. Reaction R00330. No gene is listed for this step.

## Further reactions
  Inosine <=> Hypoxanthine. Inosine + Orthophosphate <=> Hypoxanthine + alpha-D-Ribose 1-phosphate (R01863, EC 2.4.2.1). Catalysed by purine-nucleoside phosphorylase: deoD (MGF_1584).
  AMP <=> ADP. ATP + AMP <=> 2 ADP (R00127, EC 2.7.4.3). Catalysed by adenylate kinase: adk (MGF_0467).
  Guanosine <=> Guanine. Guanosine + Orthophosphate <=> Guanine + alpha-D-Ribose 1-phosphate (R02147, EC 2.4.2.1). Catalysed by purine-nucleoside phosphorylase: deoD.
  D-Ribose 5-phosphate => 5-Phospho-alpha-D-ribose 1-diphosphate. ATP + D-Ribose 5-phosphate <=> AMP + 5-Phospho-alpha-D-ribose 1-diphosphate (R01049, EC 2.7.6.1). Catalysed by ribose-phosphate pyrophosphokinase: prsA (MGF_1651).
  1-(5'-Phosphoribosyl)-5-amino-4-imidazolecarboxamide <=> 5-Amino-4-imidazolecarboxyamide. 1-(5'-Phosphoribosyl)-5-amino-4-imidazolecarboxamide + Diphosphate <=> 5-Amino-4-imidazolecarboxyamide + 5-Phospho-alpha-D-ribose 1-diphosphate (R04378, EC 2.4.2.7). Catalysed by adenine phosphoribosyltransferase: apt (MGF_1430).
  Hypoxanthine => IMP. IMP + Diphosphate <=> Hypoxanthine + 5-Phospho-alpha-D-ribose 1-diphosphate (R01132, EC 2.4.2.8). Catalysed by hypoxanthine phosphoribosyltransferase: hpt (MGF_0175).
  Adenine <=> Deoxyadenosine. Deoxyadenosine + Orthophosphate <=> Adenine + 2-Deoxy-D-ribose 1-phosphate (R02557, EC 2.4.2.1). Catalysed by purine-nucleoside phosphorylase: deoD.
  dAMP <=> dADP. ATP + dAMP <=> ADP + dADP (R01547, EC 2.7.4.3). Catalysed by adenylate kinase: adk.
  Deoxyinosine <=> Hypoxanthine. Deoxyinosine + Orthophosphate <=> Hypoxanthine + 2-Deoxy-D-ribose 1-phosphate (R02748, EC 2.4.2.1). Catalysed by purine-nucleoside phosphorylase: deoD.
  AMP <=> Adenine. AMP + Diphosphate <=> Adenine + 5-Phospho-alpha-D-ribose 1-diphosphate (R00190, EC 2.4.2.7). Catalysed by adenine phosphoribosyltransferase: apt.
  Adenosine <=> Adenine. Adenosine + Orthophosphate <=> Adenine + alpha-D-Ribose 1-phosphate (R01561, EC 2.4.2.1). Catalysed by purine-nucleoside phosphorylase: deoD.
  Xanthine => Xanthosine 5'-phosphate. Xanthosine 5'-phosphate + Diphosphate <=> Xanthine + 5-Phospho-alpha-D-ribose 1-diphosphate (R02142, EC 2.4.2.8). Catalysed by hypoxanthine phosphoribosyltransferase: hpt.
  Xanthosine <=> Xanthine. Xanthosine + Orthophosphate <=> Xanthine + alpha-D-Ribose 1-phosphate (R02297, EC 2.4.2.1). Catalysed by purine-nucleoside phosphorylase: deoD.
  ADP => dADP. dADP + Thioredoxin disulfide + H2O <=> Thioredoxin + ADP (R02017, EC 1.17.4.1). Catalysed by ribonucleoside-diphosphate reductase alpha chain: nrdA (MGF_0334); ribonucleoside-diphosphate reductase beta chain: nrdF (MGF_0346).
  Guanine => GMP. GMP + Diphosphate <=> Guanine + 5-Phospho-alpha-D-ribose 1-diphosphate (R01229, EC 2.4.2.8). Catalysed by hypoxanthine phosphoribosyltransferase: hpt.
  GDP => dGDP. dGDP + Thioredoxin disulfide + H2O <=> GDP + Thioredoxin (R02019, EC 1.17.4.1). Catalysed by ribonucleoside-diphosphate reductase alpha chain: nrdA; ribonucleoside-diphosphate reductase beta chain: nrdF.
  dGMP <=> dGDP. ATP + dGMP <=> ADP + dGDP (R02090, EC 2.7.4.8). Catalysed by guanylate kinase: gmk.
  dZMP => dZDP. dZMP + ATP <=> dZDP + ADP (R12852, EC 2.7.4.8). Catalysed by guanylate kinase: gmk.
  Deoxyguanosine <=> Guanine. Deoxyguanosine + Orthophosphate <=> Guanine + 2-Deoxy-D-ribose 1-phosphate (R01969, EC 2.4.2.1). Catalysed by purine-nucleoside phosphorylase: deoD.
  GTP => Guanosine 3'-diphosphate 5'-triphosphate. ATP + GTP <=> AMP + Guanosine 3'-diphosphate 5'-triphosphate (R00429, EC 2.7.6.5). Catalysed by GTP diphosphokinase / guanosine-3',5'-bis(diphosphate) 3'-diphosphatase: spoT (MGF_1389).
  Guanosine 3',5'-bis(diphosphate) <=> GDP. Guanosine 3',5'-bis(diphosphate) + H2O <=> GDP + Diphosphate (R00336, EC 3.1.7.2). Catalysed by GTP diphosphokinase / guanosine-3',5'-bis(diphosphate) 3'-diphosphatase: spoT.
  2',3'-Cyclic AMP => 3'-AMP. 2',3'-Cyclic AMP + H2O <=> 3'-AMP (R03537, EC 3.1.4.16). Catalysed by 2',3'-cyclic-nucleotide 2'-phosphodiesterase: MGF_3266.
  2',3'-Cyclic GMP => Guanosine 3'-phosphate. 2',3'-Cyclic GMP + H2O <=> Guanosine 3'-phosphate (R05135, EC 3.1.4.16). Catalysed by 2',3'-cyclic-nucleotide 2'-phosphodiesterase: MGF_3266.

## Modules complete in this genome
  PRPP biosynthesis, ribose-5P => PRPP (M00005)
